Methane metabolism in Helicobacter pylori PeCan18
Subsystem of Path2Models BMID000000142555, a genome-scale metabolic model of Helicobacter pylori PeCan18. It holds 17 reactions and 16 genes.
The model assigns no subsystems; reactions are grouped by the KEGG pathway of their KEGG reaction, so a group may be only a fragment of its pathway. Arrows are two-way because the pipeline did not curate directions.

reaction | equation | compartment | EC | gene rule | PMID
MNXR2184_i: D-fructose-1,6-bisphosphate D-glyceraldehyde-3-phosphate-lyase (glycerone-phosphate-forming) | D-fructofuranose 1,6-bisphosphate(4-) <-> D-glyceraldehyde 3-phosphate + glycerone phosphate | intracellular | 4.1.2.13 | HPPC18_00880 | -
MNXR39683_i: D-Fructose-1,6-bisphosphate 1-phosphohydrolase | H2O + D-fructofuranose 1,6-bisphosphate(4-) <-> beta-D-fructofuranose 6-phosphate(2-) + phosphate | intracellular | 3.1.3.11 | HPPC18_06840 | -
MNXR39694_i: ATP:D-fructose-6-phosphate 1-phosphotransferase | H(+) + D-fructofuranose 1,6-bisphosphate(4-) + ADP <-> ATP + beta-D-fructofuranose 6-phosphate(2-) | intracellular | 2.7.1.11 | HPPC18_06840 | -
MNXR4184_i: 3-Phospho-D-glycerate:NAD+ 2-oxidoreductase | H(+) + NADH(2-) + 3-phospho-hydroxypyruvate <-> 3-phospho-D-glycerate + NAD(+) | intracellular | 1.1.1.95 | HPPC18_05220 | -
MNXR4195_i: 2-Phospho-D-glycerate 2,3-phosphomutase | 3-phospho-D-glycerate <-> 2-phospho-D-glycerate | intracellular | 5.4.2.1, 5.4.2.4 | HPPC18_04790 | -
MNXR1898_i: 2-phospho-D-glycerate hydro-lyase (phosphoenolpyruvate-forming) | H2O + phosphoenolpyruvate <-> 2-phospho-D-glycerate | intracellular | 4.2.1.11 | HPPC18_00780 | -
MNXR640_i: methanol:NAD+ oxidoreductase | H(+) + NADH(2-) + formaldehyde <-> methanol + NAD(+) | intracellular | 1.1.1.244 | HPPC18_02305 or HPPC18_04305 | -
MNXR10335_i: Methanol:oxygen oxidereductase | hydrogen peroxide + formaldehyde <-> methanol + dioxygen | intracellular | 1.1.3.13 | HPPC18_02305 or HPPC18_04305 | -
MNXR14745_i: methanol:ferricytochrome-c oxidoreductase | 2 H(+) + 2 ferrocytochrome c + formaldehyde <-> methanol + 2 ferricytochrome c | intracellular | 1.1.2.7 | HPPC18_02305 or HPPC18_04305 | -
MNXR4486_i: O-phospho-L-serine phosphohydrolase | H2O + O-phospho-L-serine <-> L-serine + phosphate | intracellular | 3.1.3.2, 3.1.3.26, 3.1.3.3, 3.1.3.8 | HPPC18_03155 | -
MNXR2619_i: 5,10-Methylenetetrahydrofolate:glycine hydroxymethyltransferase | (6R)-5,10-methylenetetrahydrofolate + H2O + glycine <-> L-serine + (6S)-5,6,7,8-tetrahydrofolate | intracellular | 2.1.2.1 | HPPC18_00915 | -
MNXR18595_i: 5,10-methylenetetrahydromethanopterin:glycine hydroxymethyltransferase | H2O + glycine + 5,10-methylenetetrahydromethanopterin(3-) <-> L-serine + 5,6,7,8-tetrahydromethanopterin(3-) | intracellular | 2.1.2.-, 2.1.2.1 | HPPC18_00915 | -
MNXR5465_i: L-Serine:glyoxylate aminotransferase | L-serine + glyoxylate <-> glycine + 3-hydroxypyruvate | intracellular | 2.6.1.45 | HPPC18_00915 | -
MNXR4502_i: acetyl-CoA:phosphate acetyltransferase | CoA + acetyl phosphate(2-) <-> acetyl-CoA(4-) + phosphate | intracellular | 2.3.1.8 | HPPC18_04445 | -
MNXR56605_i: pyruvate:ferredoxin 2-oxidoreductase (CoA-acetylating) | H(+) + CO(2) + reduced ferredoxin + acetyl-CoA(4-) <-> CoA + oxidized ferredoxin + pyruvate | intracellular | 1.2.7.-, 1.2.7.1 | HPPC18_05495 or HPPC18_05500 or HPPC18_05505 or HPPC18_05510 | -
MNXR4414_i: ATP:pyruvate,water phosphotransferase | H2O + pyruvate + ATP <-> 2 H(+) + AMP + phosphoenolpyruvate + phosphate | intracellular | 2.7.9.2 | HPPC18_00620 | -
MNXR390_i: ATP:acetate phosphotransferase | acetyl phosphate(2-) + ADP <-> acetate + ATP | intracellular | 2.7.2.1, 2.7.2.15 | HPPC18_04440 | -